Pantothenate and CoA biosynthesis in Corynebacterium pseudotuberculosis 316
Subsystem of Path2Models BMID000000141585, a genome-scale metabolic model of Corynebacterium pseudotuberculosis 316. It holds 17 reactions and 13 genes.
The model assigns no subsystems; reactions are grouped by the KEGG pathway of their KEGG reaction, so a group may be only a fragment of its pathway. Arrows are two-way because the pipeline did not curate directions.

- H(+) + 2 pyruvate <=> CO(2) + 2-acetyllactate in the intracellular. pyruvate:pyruvate acetaldehydetransferase (decarboxylating) (EC 2.2.1.6, 4.1.3.18), encoded by Cp316_0922 or Cp316_0923. KEGG R00006, R00226.
- H(+) + 2-acetyllactate + NADPH <=> NADP(+) + 2,3-dihydroxy-3-methylbutanoate in the intracellular. 2,3-Dihydroxy-3-methylbutanoate:NADP+ oxidoreductase (isomerizing) (EC 1.1.1.86), encoded by Cp316_0924. KEGG R03051, R04439.
- 2,3-dihydroxy-3-methylbutanoate <=> H2O + 3-methyl-2-oxobutanoate in the intracellular. 2,3-Dihydroxy-3-methylbutanoate hydro-lyase (EC 4.2.1.9), encoded by Cp316_0918. KEGG R01209, R04441.
- 3-methyl-2-oxobutanoate + L-glutamate <=> L-valine zwitterion + 2-oxoglutarate in the intracellular. L-Valine:2-oxoglutarate aminotransferase (EC 2.6.1.42, 2.6.1.6), encoded by Cp316_1494 or Cp316_1982. KEGG R01214.
- H(+) + NADPH + 2-dehydropantoate <=> NADP(+) + (R)-pantoate in the intracellular. (R)-Pantoate:NADP+ 2-oxidoreductase (EC 1.1.1.169), encoded by Cp316_0780. KEGG R02472.
- H(+) + diphosphate(3-) + AMP + (R)-pantothenate <=> beta-alanine zwitterion + ATP + (R)-pantoate in the intracellular. (R)-Pantoate:beta-alanine ligase (AMP-forming) (EC 6.3.2.1), encoded by Cp316_1839. KEGG R02473.
- H2O + (R)-pantothenate <=> beta-alanine zwitterion + (R)-pantoate in the intracellular. Pantothenate amidohydrolase (EC 3.5.1.22), encoded by Cp316_1839. KEGG R02474.
- H(+) + N-[(R)-4-phosphonatopantothenoyl]-L-cysteinate <=> CO(2) + D-pantetheine 4'-phosphate in the intracellular. N-[(R)-4'-Phosphopantothenoyl]-L-cysteine carboxy-lyase (EC 4.1.1.36), encoded by Cp316_1170. KEGG R03269.
- H(+) + D-pantetheine 4'-phosphate + ADP <=> pantetheine + ATP in the intracellular. ATP:pantothenate 4'-phosphotransferase (EC 2.7.1.33, 2.7.1.34), encoded by Cp316_0753. KEGG R02971.
- H(+) + ATP + D-pantetheine 4'-phosphate <=> diphosphate(3-) + 3'-dephospho-CoA(2-) in the intracellular. ATP:pantetheine-4'-phosphate adenylyltransferase (EC 2.7.7.3), encoded by Cp316_0955. KEGG R03035.
- H(+) + CoA + ADP <=> ATP + 3'-dephospho-CoA(2-) in the intracellular. ATP:dephospho-CoA 3'-phosphotransferase (EC 2.7.1.24), encoded by Cp316_0978. KEGG R00130.
- H2O + 3'-dephospho-CoA(2-) <=> 2 H(+) + AMP + D-pantetheine 4'-phosphate in the intracellular. Dephospho-CoA nucleotidohydrolase (EC 3.6.1.9), encoded by Cp316_0955. KEGG R03036.
- H(+) + diphosphate(3-) + AMP + N-[(R)-4-phosphonatopantothenoyl]-L-cysteinate <=> ATP + (R)-4'-phosphopantothenate + L-cysteine zwitterion in the intracellular. (R)-4'-Phosphopantothenate:L-cysteine ligase (EC 6.3.2.5), encoded by Cp316_1170. KEGG R04230.
- (R)-4'-phosphopantothenate + L-cysteine zwitterion + CTP(3-) <=> H(+) + diphosphate(3-) + CMP + N-[(R)-4-phosphonatopantothenoyl]-L-cysteinate in the intracellular. (R)-4'-Phosphopantothenate:L-cysteine ligase (EC 6.3.2.5), encoded by Cp316_1170. KEGG R04231.
- H(+) + N-[(R)-4-phosphonatopantothenoyl]-L-cysteinate + ADP <=> ATP + N-[(R)-pantothenoyl]-L-cysteinate in the intracellular. ATP:pantothenate 4'-phosphotransferase (EC 2.7.1.33), encoded by Cp316_0753. KEGG R04391.
- H(+) + (R)-4'-phosphopantothenate + ADP <=> ATP + (R)-pantothenate in the intracellular. ATP:pantothenate 4'-phosphotransferase (EC 2.7.1.33), encoded by Cp316_0753. KEGG R03018.
- CoA + apo-[acyl-carrier protein] <=> adenosine 3',5'-bisphosphate + holo-[acyl-carrier protein] in the intracellular. CoA:apo-[acyl-carrier-protein] pantetheinephosphotransferase (EC 2.7.8.-, 2.7.8.7), encoded by Cp316_1691. KEGG R01625.